Cysteine Metabolism in Anaerosporobacter mobilis DSM 15930
Subsystem of EMBL GEMs Anaerosporobacter mobilis DSM 15930, a genome-scale metabolic model of Anaerosporobacter mobilis DSM 15930. It holds 9 reactions and 12 genes.
The model file names no subsystems; reactions are grouped by the subsystem or pathway that their identifiers have in BiGG, VMH, KEGG or MetaCyc, so a group may be only a fragment of its pathway.

- Cys-Gly + H2O → L-Cysteine + Glycine in the cytosol. Alanyl aminopeptidase (cys-gly) (EC 3.4.13.18), encoded by WP_073284500.1 or WP_073287817.1.
- L-Cysteine + H2O → Hydrogen sulfide + Ammonium + Pyruvate in the cytosol. Cysteine Desulfhydrase (EC 4.4.1.8), encoded by WP_073282057.1.
- O-Acetyl-L-serine + Hydrogen sulfide → Acetate + L-Cysteine + H+ in the cytosol. Cysteine synthase (EC 2.5.1.65), encoded by WP_073285979.1 or WP_073289409.1.
- L-Cysteine → L-Alanine + Sulfur in the cytosol. Cysteine desulfurase, encoded by WP_084139247.1.
- H2O + Adenosine 3',5'-bisphosphate → AMP + Phosphate in the cytosol. 3',5'-bisphosphate nucleotidase (EC 3.1.3.7), no gene assigned.
- ATP + GTP + H2O + Sulfate → Adenosine 5'-phosphosulfate + GDP + Phosphate + Diphosphate in the cytosol. Sulfate adenyltransferase (EC 2.7.7.4), encoded by WP_073287340.1 or (WP_073283292.1 and WP_073283829.1) or (WP_073283829.1 and WP_073286025.1).
- Adenosine 5'-phosphosulfate + ATP → ADP + H+ + 3'-Phosphoadenylyl sulfate in the cytosol. Adenylyl-sulfate kinase (EC 2.7.1.25), no gene assigned.
- Acetyl-CoA + L-Serine ⇌ O-Acetyl-L-serine + CoA in the cytosol. Serine O-acetyltransferase (EC 2.3.1.30), encoded by WP_073287722.1.
- O-Acetyl-L-serine + Thiosulfate → Acetate + S-Sulfo-L-cysteine in the cytosol. O-acetyl-L-serine sulfhydrylase (EC 2.5.1.47), encoded by WP_073282057.1 or WP_073282550.1.

Genes: WP_073284500.1, WP_073287817.1, WP_073282057.1, WP_084139247.1, WP_073285979.1, WP_073289409.1, WP_073287340.1, WP_073283292.1, WP_073283829.1, WP_073286025.1, WP_073287722.1, WP_073282550.1